tetrahydromonapterin biosynthesis in an organism or community that the file does not name
Subsystem of GCA_000012845.1 (dienerlab/2026_strain_course), a genome-scale metabolic model of an organism or community that the file does not name. It holds 5 reactions and 1 gene.

reaction | equation | compartment | EC | gene rule | PMID
GTP 7,8-8,9-dihydrolase | H2O + GTP => 2 H+ + Formate + 7,8-Dihydroneopterin 3'-triphosphate | cytosol | 3.5.4.16 | CP000140_1_2722 | -
formamidopyrimidine nucleoside triphosphate amidohydrolase | H2O + Formamidopyrimidine nucleoside triphosphate <=> H+ + Formate + 2,5-Diaminopyrimidine nucleoside triphosphate | cytosol | 3.5.4.16 | CP000140_1_2722 | -
2,5-Diaminopyrimidine nucleoside triphosphate mutase | 2,5-Diaminopyrimidine nucleoside triphosphate <=> 2,5-Diamino-6-(5'-triphosphoryl-3',4'-trihydroxy-2'-oxopentyl)- amino-4-oxopyrimidine | cytosol | 3.5.4.16 | CP000140_1_2722 | -
2-Amino-4-hydroxy-6-(erythro-1,2,3-trihydroxypropyl) dihydropteridine triphosphate hydrolase | 2,5-Diamino-6-(5'-triphosphoryl-3',4'-trihydroxy-2'-oxopentyl)- amino-4-oxopyrimidine => H2O + 7,8-Dihydroneopterin 3'-triphosphate | cytosol | 3.5.4.16 | CP000140_1_2722 | -
GTP 8,9-hydrolase | H2O + GTP => H+ + Formamidopyrimidine nucleoside triphosphate | cytosol | 3.5.4.16 | CP000140_1_2722 | -